One subsystem of Path2Models BMID000000140688, a genome-scale metabolic model of Thermococcus barophilus (strain DSM 11836 / MP): 3 reactions and 4 genes.
The model assigns no subsystems; reactions are grouped by the KEGG pathway of their KEGG reaction, so a group may be only a fragment of its pathway. Arrows are two-way because the pipeline did not curate directions.

1. Acetyl-CoA:acetyl-CoA C-acetyltransferase, EC 2.3.1.16, 2.3.1.9
   CoA + acetoacetyl-CoA(4-) <-> 2 acetyl-CoA(4-)  (intracellular)
   Genes: TERMP_RS06490

2. L-2-aminoadipate:2-oxoglutarate aminotransferase, EC 2.6.1.39
   2-oxoglutarate + L-2-aminoadipate <-> 2-oxoadipate(2-) + L-glutamate  (intracellular)
   Genes: TERMP_RS06455

3. L-Lysine 2,3-aminomutase, EC 5.4.3.2
   L-lysinium(1+) <-> (3S)-3,6-diammoniohexanoate  (intracellular)
   Genes: TERMP_RS00915 or MetaCyc_GH3I_190_MONOMER

Genes: TERMP_RS06490, TERMP_RS06455, TERMP_RS00915, MetaCyc_GH3I_190_MONOMER

Subsystem: Lysine degradation